L_lactis_NZ9000 (DriesClose/Validation-PaRMMoSaHN): cyclopropane fatty acid (CFA) biosynthesis
Organism: an organism or community that the file does not name
5 reactions and 1 gene.

1. S-Adenosyl-L-methionine:unsaturated-phospholipid methyltransferase (cyclizing), EC 2.1.1.79
   S-Adenosyl-L-methionine + Phospholipid olefinic fatty acid => H+ + S-Adenosyl-homocysteine + Phospholipid cyclopropane fatty acid  (cytosol)
   Genes: KDHFCO_11185

2. cyclopropane fatty acid synthase (Phosphatidylethanolamine, n-C16:0), EC 2.1.1.79
   2 S-Adenosyl-L-methionine + phosphatidylethanolamine dihexadec-9enoyl => 3 H+ + 2 S-Adenosyl-homocysteine + cyclopropane phosphatidylethanolamine dihexadec-9,10-cyclo-anoyl  (cytosol)
   Genes: KDHFCO_11185

3. cyclopropane fatty acid synthase (Phosphatidylglycerol, n-C16:0), EC 2.1.1.79
   2 S-Adenosyl-L-methionine + Phosphatidylglycerol dihexadec-9-enoyl => 2 H+ + 2 S-Adenosyl-homocysteine + cyclopropane phosphatidylglycerol dihexadec-9,10-cyclo-anoyl  (cytosol)
   Genes: KDHFCO_11185

4. cyclopropane fatty acid synthase (Phosphatidylethanolamine, n-C18:0), EC 2.1.1.79
   2 S-Adenosyl-L-methionine + phosphatidylethanolamine dioctadec-11-enoyl => 3 H+ + 2 S-Adenosyl-homocysteine + cyclopropane phosphatidylethanolamine dioctadec-11,12-cyclo-anoyl  (cytosol)
   Genes: KDHFCO_11185

5. cyclopropane fatty acid synthase (Phosphatidylglycerol, n-C18:0), EC 2.1.1.79
   2 S-Adenosyl-L-methionine + Phosphatidylglycerol dioctadec-11-enoyl => 2 H+ + 2 S-Adenosyl-homocysteine + cyclopropane phosphatidylglycerol dioctadec-11,12-cyclo-anoyl  (cytosol)
   Genes: KDHFCO_11185